AGORA2 Alistipes onderdonkii DSM 19147: Vitamin B6 metabolism
Organism: Alistipes onderdonkii DSM 19147
11 reactions and 12 genes.

1. Erythrose 4-phosphate dehydrogenase (E4PD), EC 1.2.1.72
   D-Erythrose 4-phosphate + H2O + NAD+ ⇌ 4-Phospho-D-erythronate + 2 H+ + NADH  (cytosol)
   Genes: 1120974.3.2969.peg

2. Erythronate 4-phosphate (4per) dehydrogenase (PERD), EC 1.1.1.290
   4-Phospho-D-erythronate + NAD+ ⇌ H+ + NADH + 2-Oxo-3-hydroxy-4-phosphobutanoate  (cytosol)
   Genes: 1120974.3.1152_3.peg or 1120974.3.1765_4.peg or 1120974.3.635_4.peg

3. O-Phospho-4-hydroxy-L-threonine:2-oxoglutarate aminotransferase (OHPBAT), EC 2.6.1.52
   L-glutamate + 2-Oxo-3-hydroxy-4-phosphobutanoate ⇌ 2-Oxoglutarate + O-Phospho-4-hydroxy-L-threonine  (cytosol)
   Genes: 1120974.3.1764.peg

4. 4-Hydroxy-L-threonine synthase (4HTHRS), EC 4.2.3.1
   H2O + O-Phospho-4-hydroxy-L-threonine → 4-Hydroxy-L-threonine + phosphate  (cytosol)
   Genes: g.29550.CDS.1185 or g.29550.CDS.2243

5. Pyridoxine 5-phosphate synthase (PDX5PS), EC 2.6.99.2
   1-deoxy-D-xylulose 5-phosphate + NAD+ + O-Phospho-4-hydroxy-L-threonine → CO2 + 2 H2O + H+ + NADH + Pyridoxine 5-phosphate + phosphate  (cytosol)
   Genes: 1120974.3.peg.1208

6. NAD-dependent threonine 4-phosphate dehydrogenase (PHTHRDH), EC 1.1.1.262
   NAD+ + O-Phospho-4-hydroxy-L-threonine ⇌ 2-Amino-3-oxo-4-phosphonooxybutyrate + H+ + NADH  (cytosol)
   Genes: 1120974.3.1514_6.peg

7. 4-hydroxythreonine-4-phosphate dehydrogenase (AMOPBHL), EC 1.1.1.262
   2-Amino-3-oxo-4-phosphonooxybutyrate + H+ → 3-Amino-2-oxopropyl phosphate + CO2  (cytosol)
   Genes: g.29550.CDS.1179

8. pyridoxine 5-phosphate synthase (PDX5PSYN), EC 2.6.99.2
   3-Amino-2-oxopropyl phosphate + 1-deoxy-D-xylulose 5-phosphate → 2 H2O + H+ + Pyridoxine 5-phosphate + phosphate  (cytosol)
   Genes: 1120974.3.1208.peg

9. Pyridoxamine Kinase (PYDAMK), EC 2.7.1.35
   ATP + Pyridoxamine → ADP + H+ + Pyridoxamine 5-phosphate  (cytosol)
   Genes: g.29550.CDS.1836

10. Pyridoxal Kinase (PYDXK), EC 2.7.1.35
   ATP + Pyridoxal → ADP + H+ + Pyridoxal 5-phosphate  (cytosol)
   Genes: g.29550.CDS.1836

11. Pyridoxine Kinase (PYDXNK), EC 2.7.1.35
   ATP + Pyridoxine → ADP + H+ + Pyridoxine 5-phosphate  (cytosol)
   Genes: g.29550.CDS.1836